One subsystem of Enterobacter-Hormaechei (paromita98/RECONSTRUCTION-OF-GENOME-SCALE-METABOLIC-MODEL), a genome-scale metabolic model of Enterobacter hormaechei: 6 reactions and 2 genes.

1. mannitol:NAD+ 1-oxidoreductase, EC 1.1.1.255
   NAD + D-Mannitol <=> H+ + NADH + D-Mannose  (cytosol)
   KEGG R07135; MetaNetX MNXR101676

2. ATP:D-mannose 6-phosphotransferase, EC 2.7.1.7
   ATP + D-Mannose => H+ + ADP + D-mannose-6-phosphate  (cytosol)
   Genes: NZ_CP035385_1_976570_977472
   KEGG R01326; MetaNetX MNXR95795

3. D-mannose-6-phosphate aldose-ketose-isomerase, EC 5.3.1.8
   D-mannose-6-phosphate <=> D-fructose-6-phosphate  (cytosol)
   Genes: NZ_CP035385_1_2106797_2105625
   KEGG R00772; MetaNetX MNXR106679

4. D-mannose-6-phosphate aldose-ketose-isomerase, EC 5.3.1.8
   D-mannose-6-phosphate <=> 6-O-phosphonato-beta-D-fructofuranose  (cytosol)
   Genes: NZ_CP035385_1_2106797_2105625

5. mannitol:NAD+ 1-oxidoreductase, EC 1.1.1.255
   NAD + D-Mannitol <=> H+ + NADH + ALPHA-D-MANNOSE  (cytosol)

6. mannitol:NAD+ 1-oxidoreductase, EC 1.1.1.255
   NAD + D-Mannitol <=> H+ + NADH + beta-D-Mannose  (cytosol)

Genes: NZ_CP035385_1_2106797_2105625, NZ_CP035385_1_976570_977472

Subsystem: mannitol degradation II